bin32.fa_assembly.RAST.mdl (vicru93/Community-scale-metabolic-modelling-in-AD): D-Glutamine and D-glutamate metabolism
Organism: an organism or community that the file does not name
3 reactions and 4 genes.
The model file names no subsystems; reactions are grouped by the subsystem or pathway that their identifiers have in BiGG, VMH, KEGG or MetaCyc, so a group may be only a fragment of its pathway.

1. glutamate racemase (rxn00193_c0), EC 5.1.1.3
   L-Glutamate ⇌ D-Glutamate  (cytosol)
   Genes: bin32.fa_assembly.RAST.CDS.2286 and bin32.fa_assembly.RAST.CDS.2286_mRNA

2. UDP-N-acetylmuramoyl-L-alanine:D-glutamate ligase(ADP-forming) (rxn02008_c0), EC 6.3.2.9
   ATP + D-Glutamate + UDP-N-acetylmuramoyl-L-alanine → ADP + Phosphate + H+ + UDP-N-acetylmuramoyl-L-alanyl-D-glutamate  (cytosol)
   Genes: bin32.fa_assembly.RAST.CDS.811_mRNA and bin32.fa_assembly.RAST.CDS.811

3. UDP-N-acetylmuramate:L-alanine ligase (ADP-forming) (rxn02286_c0), EC 6.3.2.8
   ATP + L-Alanine + UDP-MurNAc → ADP + Phosphate + H+ + UDP-N-acetylmuramoyl-L-alanine  (cytosol)

Genes: bin32.fa_assembly.RAST.CDS.811_mRNA, bin32.fa_assembly.RAST.CDS.811, bin32.fa_assembly.RAST.CDS.2286, bin32.fa_assembly.RAST.CDS.2286_mRNA